Nostoc-punctiforme (paromita98/RECONSTRUCTION-OF-GENOME-SCALE-METABOLIC-MODEL): 3-hydroxypropanoate/4-hydroxybutanate cycle
Organism: Nostoc punctiforme
30 reactions and 12 genes.

1. carbonate hydro-lyase (carbon-dioxide-forming), EC 4.2.1.1
   H+ + H2CO3 <=> H2O + CO2  (cytosol)
   Genes: NC_010628_1_4848748_4847252 and NC_010628_1_6156274_6157455 and NC_010628_1_6850751_6850233 and NC_010628_1_6851448_6850861 and NC_010628_1_6939823_6939242
   KEGG R00132, R10092; MetaNetX MNXR100482

2. Acetyl-CoA:acetyl-CoA C-acetyltransferase, EC 2.3.1.16, 2.3.1.9
   2 Acetyl-CoA <=> CoA + Acetoacetyl-CoA  (cytosol)
   KEGG R00238; MetaNetX MNXR95194

3. (S)-3-Hydroxybutanoyl-CoA:NAD+ oxidoreductase, EC 1.1.1.35
   NAD + (S)-3-Hydroxybutyryl-CoA <=> H+ + NADH + Acetoacetyl-CoA  (cytosol)
   Genes: NC_010628_1_4313348_4312551
   KEGG R01975; MetaNetX MNXR100541

4. 3-oxopropanoate:NADP+ oxidoreductase (CoA-malonylating), EC 1.2.1.18
   NADP + CoA + 3-Oxopropanoate <=> H+ + NADPH + Malonyl-CoA  (cytosol)
   KEGG R00740; MetaNetX MNXR106663

5. butanoyl-CoA:acetyl-CoA C-butanoyltransferase, EC 2.3.1.16
   Acetyl-CoA + Butyryl-CoA <=> CoA + 3-Oxohexanoyl-CoA  (cytosol)
   KEGG R01177; MetaNetX MNXR95196

6. (S)-Hydroxyhexanoyl-CoA:NAD+ oxidoreductase, EC 1.1.1.35
   NAD + (S)-Hydroxyhexanoyl-CoA <=> H+ + NADH + 3-Oxohexanoyl-CoA  (cytosol)
   Genes: NC_010628_1_4313348_4312551
   KEGG R04748; MetaNetX MNXR100543

7. 3-Hydroxypropionyl-CoA hydro-lyase, EC 4.2.1.116
   3-Hydroxypropanoyl-CoA <=> H2O + Acrylyl-CoA  (cytosol)
   KEGG R03045; MetaNetX MNXR100691

8. (S)-3-Hydroxyhexadecanoyl-CoA:NAD+ oxidoreductase, EC 1.1.1.35
   NAD + (S)-3-Hydroxyhexadecanoyl-CoA <=> H+ + NADH + 3-Oxopalmitoyl-CoA  (cytosol)
   Genes: NC_010628_1_4313348_4312551
   KEGG R04737; MetaNetX MNXR100548

9. (S)-3-Hydroxydodecanoyl-CoA:NAD+ oxidoreductase, EC 1.1.1.35
   NAD + (S)-3-Hydroxydodecanoyl-CoA <=> H+ + NADH + 3-Oxododecanoyl-CoA  (cytosol)
   Genes: NC_010628_1_4313348_4312551
   KEGG R04741; MetaNetX MNXR100546

10. (S)-Hydroxydecanoyl-CoA:NAD+ oxidoreductase, EC 1.1.1.35
   NAD + (S)-Hydroxydecanoyl-CoA <=> H+ + NADH + 3-Oxodecanoyl-CoA  (cytosol)
   Genes: NC_010628_1_4313348_4312551
   KEGG R04743; MetaNetX MNXR100545

11. (S)-Hydroxyoctanoyl-CoA:NAD+ oxidoreductase, EC 1.1.1.35
   NAD + (S)-Hydroxyoctanoyl-CoA <=> H+ + NADH + 3-Oxooctanoyl-CoA  (cytosol)
   Genes: NC_010628_1_4313348_4312551
   KEGG R04745; MetaNetX MNXR100544

12. 3alpha,7alpha,24-trihydroxy-5beta-cholestanoyl-CoA:NAD+ oxidoreductase, EC 1.1.1.35
   NAD + 3alpha,7alpha,24-Trihydroxy-5beta-cholestanoyl-CoA <=> H+ + NADH + 3alpha,7alpha-Dihydroxy-5beta-24-oxocholestanoyl-CoA  (cytosol)
   Genes: NC_010628_1_4313348_4312551
   KEGG R04810; MetaNetX MNXR109134

13. 3alpha,7alpha,12alpha,24-tetrahydroxy-5beta-cholestanoyl-CoA:NAD+ oxidoreductase, EC 1.1.1.35
   NAD + 3alpha,7alpha,12alpha,24-Tetrahydroxy-5beta-cholestanoyl-CoA <=> H+ + NADH + 3alpha,7alpha,12alpha-Trihydroxy-5beta-24-oxocholestanoyl-CoA  (cytosol)
   Genes: NC_010628_1_4313348_4312551
   KEGG R04812; MetaNetX MNXR109136

14. 3alpha,7alpha,12alpha,24-tetrahydroxy-5beta-cholestanoyl-CoA:NAD+ oxidoreductase, EC 1.1.1.35
   NAD + (24R,25R)-3alpha,7alpha,12alpha,24-Tetrahydroxy-5beta-cholestan-26- oyl-CoA <=> H+ + NADH + 3alpha,7alpha,12alpha-Trihydroxy-5beta-24-oxocholestanoyl-CoA  (cytosol)
   Genes: NC_010628_1_4313348_4312551

15. (3S)-3-Hydroxyacyl-CoA:NAD+ oxidoreductase, EC 1.1.1.35
   NAD + (Hydroxymethylphenyl)succinyl-CoA <=> H+ + NADH + Benzoylsuccinyl-CoA  (cytosol)
   Genes: NC_010628_1_4313348_4312551
   KEGG R05575; MetaNetX MNXR109693

16. (S)-3-hydroxyacyl-CoA:NAD+ oxidoreductase, EC 1.1.1.35
   H+ + NADH + 3-Oxoadipyl-CoA => NAD + (3S)-3-Hydroxyadipyl-CoA  (cytosol)
   Genes: NC_010628_1_4313348_4312551
   KEGG R06941; MetaNetX MNXR100555

17. Acetyl-CoA carbon-dioxide ligase, EC 2.1.3.15
   Acetyl-CoA + carboxybiotin => Malonyl-CoA + BIOT  (cytosol)
   Genes: NC_010628_1_2096115_2095165 and NC_010628_1_3467997_3467152

18. (3S)-3-Hydroxyacyl-CoA:NAD+ oxidoreductase, EC 1.1.1.35
   NAD + (S)-3-Hydroxyacyl-CoA <=> H+ + NADH + 3-Oxoacyl-CoA  (cytosol)
   Genes: NC_010628_1_4313348_4312551
   KEGG R01778; MetaNetX MNXR100551

19. (S)-3-Hydroxytetradecanoyl-CoA:NAD+ oxidoreductase, EC 1.1.1.35
   H+ + NADH + 3-Oxotetradecanoyl-CoA => NAD + (S)-3-Hydroxytetradecanoyl-CoA  (cytosol)
   Genes: NC_010628_1_4313348_4312551
   KEGG R04739; MetaNetX MNXR100547

20. rxn07680, EC 1.1.1.35
   NAD + 3-Hydroxy-OPC8-CoA <=> H+ + NADH + 3-Oxo-OPC8-CoA  (cytosol)
   Genes: NC_010628_1_4313348_4312551
   KEGG R07890; MetaNetX MNXR111473

21. rxn07684, EC 1.1.1.35
   NAD + 3-Hydroxy-OPC6-CoA <=> H+ + NADH + 3-Oxo-OPC6-CoA  (cytosol)
   Genes: NC_010628_1_4313348_4312551
   KEGG R07894; MetaNetX MNXR111477

22. rxn07688, EC 1.1.1.35
   NAD + 3-Hydroxy-OPC4-CoA <=> H+ + NADH + 3-Oxo-OPC4-CoA  (cytosol)
   Genes: NC_010628_1_4313348_4312551
   KEGG R07898; MetaNetX MNXR111481

23. 3-hydroxy-5-methylhex-4-enoyl-CoA:NAD+ oxidoreductase, EC 1.1.1.35
   NAD + 3-Hydroxy-5-methylhex-4-enoyl-CoA <=> H+ + NADH + 5-Methyl-3-oxo-4-hexenoyl-CoA  (cytosol)
   Genes: NC_010628_1_4313348_4312551
   KEGG R08094; MetaNetX MNXR111673

24. 3-hydroxyacyl-CoA dehydrogenase (3-oxooctadecanoyl-CoA), EC 1.1.1.35
   NAD + (S)-3-Hydroxyoctadecanoyl-CoA => H+ + NADH + 3-Oxostearoyl-CoA  (cytosol)
   Genes: NC_010628_1_4313348_4312551

25. 3-Hydroxy-2-methylpropanoate:NAD+ oxidoreductase, EC 1.1.1.35
   NAD + (2R)-3-hydroxy-2-methylpropanoate <=> H+ + NADH + (2S)-2-methyl-3-oxopropanoate  (cytosol)
   Genes: NC_010628_1_4313348_4312551

26. 4-hydroxybutyrate:CoA ligase (AMP-forming), EC 6.2.1.40
   ATP + CoA + 4-Hydroxybutanoate => PPi + H+ + AMP + 4-Hydroxybutyryl-CoA  (cytosol)
   Genes: NC_010628_1_2510888_2509392

27. succinate-semialdehyde:NADP+ oxidoreductase (CoA-acylating), EC 1.2.1.76
   H+ + NADPH + Succinyl-CoA <=> NADP + CoA + 4-Oxobutanoate  (cytosol)
   Genes: NC_010628_1_2601424_2602779

28. 3-hydroxypropionate:NADP+ oxidoreductase, EC 1.1.1.298
   H+ + NADPH + 3-Oxopropanoate => NADP + Hydracrylic acid  (cytosol)
   Genes: NC_010628_1_2984898_2984164

29. biotin-carboxyl-carrier-protein:carbon-dioxide ligase (ADP-forming), EC 6.3.4.14
   ATP + H2CO3 + Holo-[carboxylase] => Phosphate + H+ + ADP + Carboxybiotin-carboxyl-carrier protein  (cytosol)
   Genes: NC_010628_1_7348239_7346905
   KEGG R04385; MetaNetX MNXR96330

30. Acetyl-CoA:carbon-dioxide ligase (ADP-forming), EC 2.1.3.15
   Acetyl-CoA + Carboxybiotin-carboxyl-carrier protein => Malonyl-CoA + Holo-[carboxylase]  (cytosol)
   Genes: NC_010628_1_2096115_2095165 and NC_010628_1_3467997_3467152
   KEGG R04386; MetaNetX MNXR95220

Genes: NC_010628_1_4848748_4847252, NC_010628_1_6156274_6157455, NC_010628_1_6850751_6850233, NC_010628_1_6851448_6850861, NC_010628_1_6939823_6939242, NC_010628_1_4313348_4312551, NC_010628_1_2096115_2095165, NC_010628_1_3467997_3467152, NC_010628_1_7348239_7346905, NC_010628_1_2510888_2509392, NC_010628_1_2601424_2602779, NC_010628_1_2984898_2984164